Pathway: Carbon metabolism - Photorhabdus akhurstii
KEGG pathway pakh01200
Organism: Photorhabdus akhurstii (Prokaryotes > Bacteria > Enterobacteria > Photorhabdus)
Genes are placed on KEGG's reference pathway by orthology. The organism may not use every step.
Class: Pathway map

Carbon metabolism is the most basic aspect of life. This map presents an overall view of central carbon metabolism, where the number of carbons is shown for each compound denoted by a circle, excluding a cofactor (CoA, CoM, THF, or THMPT) that is replaced by an asterisk. The map contains carbon utilization pathways of glycolysis (map00010), pentose phosphate pathway (map00030), and citrate cycle (map00020), and six known carbon fixation pathways (map00710 and map00720) as well as some pathways of methane metabolism (map00680). The six carbon fixation pathways are: (1) reductive pentose phosphate cycle (Calvin cycle) in plants and cyanobacteria that perform oxygenic photosynthesis, (2) reductive citrate cycle in photosynthetic green sulfur bacteria and some chemolithoautotrophs, (3) 3-hydroxypropionate bi-cycle in photosynthetic green nonsulfur bacteria, two variants of 4-hydroxybutyrate pathways in Crenarchaeota called (4) hydroxypropionate-hydroxybutyrate cycle and (5) dicarboxylate-hydroxybutyrate cycle, and (6) reductive acetyl-CoA pathway in methanogenic bacteria.

## Glycolysis (Embden-Meyerhof pathway), glucose => pyruvate (module M00001, complete in this genome)
Step 1: alpha-D-Glucose => alpha-D-Glucose 6-phosphate. ATP + alpha-D-Glucose <=> ADP + alpha-D-Glucose 6-phosphate (R01786, EC 2.7.1.2). Catalysed by glucokinase: B0X70_07215.
Step 2: alpha-D-Glucose 6-phosphate <=> D-Fructose 6-phosphate (R13199, EC 5.3.1.9). Catalysed by glucose-6-phosphate isomerase: B0X70_02490.
Step 3: D-Fructose 6-phosphate => D-Fructose 1,6-bisphosphate. ATP + D-Fructose 6-phosphate <=> ADP + D-Fructose 1,6-bisphosphate (R00756, EC 2.7.1.11). Catalysed by 6-phosphofructokinase 1: B0X70_24215.
Step 4: D-Fructose 1,6-bisphosphate <=> Glycerone phosphate + D-Glyceraldehyde 3-phosphate (R01068, EC 4.1.2.13). Catalysed by fructose-bisphosphate aldolase, class II: B0X70_05125; fructose-bisphosphate aldolase, class I: B0X70_14180; fructose-bisphosphate aldolase / 2-amino-3,7-dideoxy-D-threo-hept-6-ulosonate synthase: B0X70_03095.
Step 5: Glycerone phosphate <=> D-Glyceraldehyde 3-phosphate. D-Glyceraldehyde 3-phosphate <=> Glycerone phosphate (R01015, EC 5.3.1.1). Catalysed by triosephosphate isomerase (TIM): B0X70_24205.
Step 6: D-Glyceraldehyde 3-phosphate <=> 3-Phospho-D-glyceroyl phosphate. D-Glyceraldehyde 3-phosphate + Orthophosphate + NAD+ <=> 3-Phospho-D-glyceroyl phosphate + NADH + H+ (R01061, EC 1.2.1.12). Catalysed by glyceraldehyde 3-phosphate dehydrogenase (phosphorylating): B0X70_12980.
Step 7: 3-Phospho-D-glyceroyl phosphate <=> 3-Phospho-D-glycerate. ATP + 3-Phospho-D-glycerate <=> ADP + 3-Phospho-D-glyceroyl phosphate (R01512, EC 2.7.2.3). Catalysed by phosphoglycerate kinase: B0X70_05120.
Step 8: 3-Phospho-D-glycerate <=> 2-Phospho-D-glycerate. 2-Phospho-D-glycerate <=> 3-Phospho-D-glycerate (R01518, EC 5.4.2.11). Catalysed by 2,3-bisphosphoglycerate-dependent phosphoglycerate mutase: gpmA (B0X70_07660); 2,3-bisphosphoglycerate-dependent phosphoglycerate mutase: B0X70_03320.
Step 9: 2-Phospho-D-glycerate <=> Phosphoenolpyruvate. 2-Phospho-D-glycerate <=> Phosphoenolpyruvate + H2O (R00658, EC 4.2.1.11). Catalysed by enolase 1/2/3: B0X70_04965.
Step 10: Phosphoenolpyruvate => Pyruvate. ATP + Pyruvate <=> ADP + Phosphoenolpyruvate (R00200, EC 2.7.1.40). Catalysed by pyruvate kinase: B0X70_10995, B0X70_13270.

## Citrate cycle (TCA cycle, Krebs cycle) (module M00009, complete in this genome)
Step 1: Acetyl-CoA + Oxaloacetate <=> Citrate. Citrate + CoA <=> Acetyl-CoA + H2O + Oxaloacetate (R00351, EC 2.3.3.1, 2.3.3.5). Catalysed by citrate synthase: B0X70_07315, B0X70_16175; 2-methylcitrate synthase: B0X70_17885.
Step 2: Citrate => Isocitrate. Citrate <=> cis-Aconitate + H2O (R01325, EC 4.2.1.3). Catalysed by aconitate hydratase 2 / 2-methylisocitrate dehydratase: B0X70_18240; aconitate hydratase A / 2-methylisocitrate dehydratase: B0X70_12390. Then: Isocitrate <=> cis-Aconitate + H2O (R01900, EC 4.2.1.3). Catalysed by aconitate hydratase 2 / 2-methylisocitrate dehydratase: B0X70_18240; aconitate hydratase A / 2-methylisocitrate dehydratase: B0X70_12390. Alternatively: Citrate <=> Isocitrate (R01324, EC 4.2.1.3). Catalysed by aconitate hydratase 2 / 2-methylisocitrate dehydratase: B0X70_18240; aconitate hydratase A / 2-methylisocitrate dehydratase: B0X70_12390.
Step 3: Isocitrate => 2-Oxoglutarate. Isocitrate + NADP+ <=> Oxalosuccinate + NADPH + H+ (R01899, EC 1.1.1.42). Catalysed by isocitrate dehydrogenase: B0X70_14280. Then: Oxalosuccinate <=> 2-Oxoglutarate + CO2 (R00268, EC 1.1.1.42). Catalysed by isocitrate dehydrogenase: B0X70_14280. Alternatively: Isocitrate + NADP+ <=> 2-Oxoglutarate + CO2 + NADPH + H+ (R00267, EC 1.1.1.42). Catalysed by isocitrate dehydrogenase: B0X70_14280.
Step 4: 2-Oxoglutarate + Enzyme N6-(lipoyl)lysine => [Dihydrolipoyllysine-residue succinyltransferase] S-succinyldihydrolipoyllysine. 2-Oxoglutarate + Thiamin diphosphate <=> 3-Carboxy-1-hydroxypropyl-ThPP + CO2 (R00621, EC 1.2.4.2). Catalysed by 2-oxoglutarate dehydrogenase E1 component: B0X70_07340. Then: 3-Carboxy-1-hydroxypropyl-ThPP + Enzyme N6-(lipoyl)lysine <=> [Dihydrolipoyllysine-residue succinyltransferase] S-succinyldihydrolipoyllysine + Thiamin diphosphate (R03316, EC 1.2.4.2). Catalysed by 2-oxoglutarate dehydrogenase E1 component: B0X70_07340. Alternatively: 2-Oxoglutarate + Enzyme N6-(lipoyl)lysine <=> [Dihydrolipoyllysine-residue succinyltransferase] S-succinyldihydrolipoyllysine + CO2 (R01700, EC 1.2.4.2). Catalysed by 2-oxoglutarate dehydrogenase E1 component: B0X70_07340.
Step 5: [Dihydrolipoyllysine-residue succinyltransferase] S-succinyldihydrolipoyllysine => Succinyl-CoA + Enzyme N6-(dihydrolipoyl)lysine. Succinyl-CoA + Enzyme N6-(dihydrolipoyl)lysine <=> CoA + [Dihydrolipoyllysine-residue succinyltransferase] S-succinyldihydrolipoyllysine (R02570, EC 2.3.1.61). Catalysed by 2-oxoglutarate dehydrogenase E2 component (dihydrolipoamide succinyltransferase): B0X70_07345.
Step 6: Enzyme N6-(dihydrolipoyl)lysine => Enzyme N6-(lipoyl)lysine. Enzyme N6-(dihydrolipoyl)lysine + NAD+ <=> Enzyme N6-(lipoyl)lysine + NADH + H+ (R07618, EC 1.8.1.4). Catalysed by dihydrolipoyl dehydrogenase: B0X70_18245.
Step 7: Succinyl-CoA <=> Succinate. ATP + Succinate + CoA <=> ADP + Orthophosphate + Succinyl-CoA (R00405, EC 6.2.1.5). Catalysed by succinyl-CoA synthetase alpha subunit: B0X70_07355; succinyl-CoA synthetase beta subunit: B0X70_07350.
Step 8: Succinate <=> Fumarate. Quinone + Succinate <=> Hydroquinone + Fumarate (R02164, EC 1.3.5.1). Catalysed by succinate dehydrogenase flavoprotein subunit: B0X70_07330; succinate dehydrogenase iron-sulfur subunit: sdhB (B0X70_07335); succinate dehydrogenase cytochrome b subunit: B0X70_07320; succinate dehydrogenase membrane anchor subunit: B0X70_07325; succinate dehydrogenase flavoprotein subunit: B0X70_20965; succinate dehydrogenase iron-sulfur subunit: B0X70_20970; succinate dehydrogenase subunit C: B0X70_20975; succinate dehydrogenase subunit D: B0X70_20980.
Step 9: Fumarate <=> (S)-Malate. (S)-Malate <=> Fumarate + H2O (R01082, EC 4.2.1.2). Catalysed by fumarate hydratase, class II: B0X70_12135.
Step 10: (S)-Malate <=> Oxaloacetate. (S)-Malate + NAD+ <=> Oxaloacetate + NADH + H+ (R00342, EC 1.1.1.37). Catalysed by malate dehydrogenase: B0X70_22900.

## Pentose phosphate pathway, oxidative phase, glucose-6P => ribulose-5P (module M00006, complete in this genome)
Step 1: beta-D-Glucose 6-phosphate => D-Glucono-1,5-lactone 6-phosphate. beta-D-Glucose 6-phosphate + NADP+ <=> D-Glucono-1,5-lactone 6-phosphate + NADPH + H+ (R02736, EC 1.1.1.363, 1.1.1.49). Catalysed by glucose-6-phosphate 1-dehydrogenase: B0X70_11015. Alternatively: beta-D-Glucose 6-phosphate + NAD+ <=> D-Glucono-1,5-lactone 6-phosphate + NADH + H+ (R10907, EC 1.1.1.363). Catalysed by glucose-6-phosphate 1-dehydrogenase: B0X70_11015.
Step 2: D-Glucono-1,5-lactone 6-phosphate => 6-Phospho-D-gluconate. D-Glucono-1,5-lactone 6-phosphate + H2O <=> 6-Phospho-D-gluconate (R02035, EC 3.1.1.31). Catalysed by 6-phosphogluconolactonase: B0X70_07730.
Step 3: 6-Phospho-D-gluconate => D-Ribulose 5-phosphate. 6-Phospho-D-gluconate + NADP+ <=> D-Ribulose 5-phosphate + CO2 + NADPH + H+ (R01528, EC 1.1.1.44). Catalysed by 6-phosphogluconate dehydrogenase: B0X70_08095. Alternatively: 6-Phospho-D-gluconate + NAD+ <=> D-Ribulose 5-phosphate + CO2 + NADH + H+ (R10221, EC 1.1.1.343). Catalysed by 6-phosphogluconate dehydrogenase: B0X70_08095.

## Methylcitrate cycle (module M00982, complete in this genome)
Step 1: Oxaloacetate + Propanoyl-CoA <=> 2-Methylcitrate. 2-Methylcitrate + CoA <=> Propanoyl-CoA + Oxaloacetate + H2O (R00931, EC 2.3.3.5). Catalysed by 2-methylcitrate synthase: B0X70_17885.
Step 2: 2-Methylcitrate => 2-Methyl-trans-aconitate. Reaction R11263. No gene is listed for this step.
Step 3: 2-Methyl-trans-aconitate => (Z)-But-2-ene-1,2,3-tricarboxylate. Reaction R11264. No gene is listed for this step.
* Alternative to steps 2-3: 2-Methylcitrate => (Z)-But-2-ene-1,2,3-tricarboxylate. 2-Methylcitrate <=> (Z)-But-2-ene-1,2,3-tricarboxylate + H2O (R04424, EC 4.2.1.79). Catalysed by 2-methylcitrate dehydratase: B0X70_17880.
Step 4: (Z)-But-2-ene-1,2,3-tricarboxylate <=> (2S,3R)-3-Hydroxybutane-1,2,3-tricarboxylate. (2S,3R)-3-Hydroxybutane-1,2,3-tricarboxylate <=> (Z)-But-2-ene-1,2,3-tricarboxylate + H2O (R04425, EC 4.2.1.99). Catalysed by aconitate hydratase 2 / 2-methylisocitrate dehydratase: B0X70_18240; aconitate hydratase A / 2-methylisocitrate dehydratase: B0X70_12390.
Step 5: (2S,3R)-3-Hydroxybutane-1,2,3-tricarboxylate <=> Succinate. (2S,3R)-3-Hydroxybutane-1,2,3-tricarboxylate <=> Pyruvate + Succinate (R00409, EC 4.1.3.30). Catalysed by isocitrate/methylisocitrate lyase: B0X70_02410; methylisocitrate lyase: B0X70_17890.
Step 6: Succinate <=> Fumarate. Reaction R02164 (B0X70_07330, sdhB, B0X70_07320, B0X70_07325, B0X70_20965, B0X70_20970, B0X70_20975, B0X70_20980), as in step 8 of module M00009.
Step 7: Fumarate <=> (S)-Malate. Reaction R01082 (B0X70_12135), as in step 9 of module M00009.
Step 8: (S)-Malate <=> Oxaloacetate. Reaction R00342 (B0X70_22900), as in step 10 of module M00009.

## Glyoxylate cycle (module M00012, complete in this genome)
Step 1: Acetyl-CoA + Oxaloacetate <=> Citrate. Reaction R00351 (B0X70_07315, B0X70_16175, B0X70_17885), as in step 1 of module M00009.
Step 2: Citrate => cis-Aconitate. Reaction R01325 (B0X70_18240, B0X70_12390), as in step 2 of module M00009.
Step 3: cis-Aconitate => Isocitrate. Reaction R01900 (B0X70_18240, B0X70_12390), as in step 2 of module M00009.
Step 4: Isocitrate => Glyoxylate. Isocitrate <=> Succinate + Glyoxylate (R00479, EC 4.1.3.1). Catalysed by isocitrate/methylisocitrate lyase: B0X70_02410.
Step 5: Acetyl-CoA + Glyoxylate <=> (S)-Malate. (S)-Malate + CoA <=> Acetyl-CoA + H2O + Glyoxylate (R00472, EC 2.3.3.9). Catalysed by malate synthase: B0X70_02405.
Step 6: (S)-Malate <=> Oxaloacetate. Reaction R00342 (B0X70_22900), as in step 10 of module M00009.

## Pentose phosphate pathway, non-oxidative phase, fructose-6P => ribose-5P (module M00007, complete in this genome)
Step 1: D-Fructose 6-phosphate + D-Glyceraldehyde 3-phosphate <=> D-Erythrose 4-phosphate + D-Xylulose 5-phosphate (R01067, EC 2.2.1.1). Catalysed by transketolase: B0X70_05100.
Step 2: D-Erythrose 4-phosphate + D-Fructose 6-phosphate <=> Sedoheptulose 7-phosphate + D-Glyceraldehyde 3-phosphate. Sedoheptulose 7-phosphate + D-Glyceraldehyde 3-phosphate <=> D-Erythrose 4-phosphate + D-Fructose 6-phosphate (R08575, EC 2.2.1.2). Catalysed by transaldolase: B0X70_03370.
Step 3: Sedoheptulose 7-phosphate + D-Glyceraldehyde 3-phosphate <=> D-Ribose 5-phosphate + D-Xylulose 5-phosphate (R01641, EC 2.2.1.1). Catalysed by transketolase: B0X70_05100.
Step 4: D-Xylulose 5-phosphate <=> D-Ribulose 5-phosphate. D-Ribulose 5-phosphate <=> D-Xylulose 5-phosphate (R01529, EC 5.1.3.1). Catalysed by ribulose-phosphate 3-epimerase: B0X70_00400.
Step 5: D-Ribulose 5-phosphate <=> D-Ribose 5-phosphate. Reaction R01056. No gene is listed for this step.

## Glycine cleavage system (module M00621, complete in this genome)
Step 1: Glycine + Lipoylprotein <=> [Protein]-S8-aminomethyldihydrolipoyllysine + CO2 (R03425, EC 1.4.4.2). Catalysed by glycine cleavage system P protein (glycine dehydrogenase): B0X70_18140.
Step 2: [Protein]-S8-aminomethyldihydrolipoyllysine + Tetrahydrofolate <=> Dihydrolipoylprotein + 5,10-Methylenetetrahydrofolate + Ammonia (R04125, EC 2.1.2.10). Catalysed by glycine cleavage system T protein (aminomethyltransferase): B0X70_18150.
Step 3: Dihydrolipoylprotein => Lipoylprotein. Dihydrolipoylprotein + NAD+ <=> Lipoylprotein + NADH + H+ (R03815, EC 1.8.1.4). Catalysed by dihydrolipoyl dehydrogenase: B0X70_18245.
Step 4: From the substrate of step 2: Glycine + Tetrahydrofolate => Ammonia + 5,10-Methylenetetrahydrofolate. Glycine + Tetrahydrofolate + NAD+ <=> 5,10-Methylenetetrahydrofolate + Ammonia + CO2 + NADH + H+ (R01221, EC 1.4.1.27). Catalysed by glycine cleavage system P protein (glycine dehydrogenase): B0X70_18140; dihydrolipoyl dehydrogenase: B0X70_18245; glycine cleavage system T protein (aminomethyltransferase): B0X70_18150; glycine cleavage system H protein: B0X70_18145.

## Serine biosynthesis, glycerate-3P => serine (module M00020, complete in this genome)
Step 1: 3-Phospho-D-glycerate => 3-Phosphonooxypyruvate. 3-Phospho-D-glycerate + NAD+ <=> 3-Phosphonooxypyruvate + NADH + H+ (R01513, EC 1.1.1.95). Catalysed by D-3-phosphoglycerate dehydrogenase / 2-oxoglutarate reductase: B0X70_18190.
Step 2: 3-Phosphonooxypyruvate => O-Phospho-L-serine. O-Phospho-L-serine + 2-Oxoglutarate <=> 3-Phosphonooxypyruvate + L-Glutamate (R04173, EC 2.6.1.52). Catalysed by phosphoserine aminotransferase: B0X70_08425.
Step 3: O-Phospho-L-serine => L-Serine. O-Phospho-L-serine + H2O <=> L-Serine + Orthophosphate (R00582, EC 3.1.3.3). Catalysed by phosphoserine phosphatase: B0X70_03280, B0X70_16515.

## Phosphate acetyltransferase-acetate kinase pathway, acetyl-CoA => acetate (module M00579, complete in this genome)
Step 1: Acetyl-CoA <=> Acetyl phosphate. Acetyl-CoA + Orthophosphate <=> CoA + Acetyl phosphate (R00230, EC 2.3.1.8). Catalysed by phosphate acetyltransferase: B0X70_15875.
Step 2: Acetyl phosphate <=> Acetate. ATP + Acetate <=> ADP + Acetyl phosphate (R00315, EC 2.7.2.1). Catalysed by acetate kinase: B0X70_15870.

## Reductive pentose phosphate cycle (Calvin cycle) (module M00165, partly present)
Step 1: CO2 + D-Ribulose 1,5-bisphosphate => 3-Phospho-D-glycerate. Reaction R00024. No gene is listed for this step.
Step 2: 3-Phospho-D-glycerate <=> 3-Phospho-D-glyceroyl phosphate. Reaction R01512 (B0X70_05120), as in step 7 of module M00001.
Step 3: 3-Phospho-D-glyceroyl phosphate <=> D-Glyceraldehyde 3-phosphate. Reaction R01061 (B0X70_12980), as in step 6 of module M00001.
Step 4: D-Glyceraldehyde 3-phosphate <=> Glycerone phosphate. Reaction R01015 (B0X70_24205), as in step 5 of module M00001.
Step 5: D-Glyceraldehyde 3-phosphate + Glycerone phosphate <=> D-Fructose 1,6-bisphosphate. Reaction R01068 (B0X70_05125, B0X70_14180, B0X70_03095), as in step 4 of module M00001.
Step 6: D-Fructose 1,6-bisphosphate => D-Fructose 6-phosphate. D-Fructose 1,6-bisphosphate + H2O <=> D-Fructose 6-phosphate + Orthophosphate (R00762, EC 3.1.3.11). Catalysed by fructose-1,6-bisphosphatase I: B0X70_22915.
Step 7: D-Fructose 6-phosphate + D-Glyceraldehyde 3-phosphate <=> D-Erythrose 4-phosphate + D-Xylulose 5-phosphate. Reaction R01067 (B0X70_05100), as in step 1 of module M00007.
Step 8: D-Erythrose 4-phosphate + Glycerone phosphate => Sedoheptulose 1,7-bisphosphate. Sedoheptulose 1,7-bisphosphate <=> Glycerone phosphate + D-Erythrose 4-phosphate (R01829, EC 4.1.2.13). Catalysed by fructose-bisphosphate aldolase, class II: B0X70_05125; fructose-bisphosphate aldolase, class I: B0X70_14180.
Step 9: From the product of step 7: D-Erythrose 4-phosphate + D-Fructose 6-phosphate <=> Sedoheptulose 7-phosphate + D-Glyceraldehyde 3-phosphate. Reaction R08575 (B0X70_03370), as in step 2 of module M00007.
Step 10: From the product of step 8: Sedoheptulose 1,7-bisphosphate => Sedoheptulose 7-phosphate. Reaction R01845. No gene is listed for this step.
Step 11: Sedoheptulose 7-phosphate + D-Glyceraldehyde 3-phosphate <=> D-Ribose 5-phosphate + D-Xylulose 5-phosphate. Reaction R01641 (B0X70_05100), as in step 3 of module M00007.
Step 12: D-Ribose 5-phosphate <=> D-Ribulose 5-phosphate. Reaction R01056. No gene is listed for this step.
Step 13: From the product of step 11: D-Xylulose 5-phosphate <=> D-Ribulose 5-phosphate. Reaction R01529 (B0X70_00400), as in step 4 of module M00007.
Step 14: D-Ribulose 5-phosphate => D-Ribulose 1,5-bisphosphate. ATP + D-Ribulose 5-phosphate <=> ADP + D-Ribulose 1,5-bisphosphate (R01523, EC 2.7.1.19). Catalysed by phosphoribulokinase: B0X70_01880.

## Semi-phosphorylative Entner-Doudoroff pathway, gluconate => glycerate-3P (module M00308, partly present)
Step 1: D-Gluconic acid => 2-Dehydro-3-deoxy-D-gluconate. Reaction R01538. No gene is listed for this step.
Step 2: 2-Dehydro-3-deoxy-D-gluconate => 2-Dehydro-3-deoxy-6-phospho-D-gluconate. ATP + 2-Dehydro-3-deoxy-D-gluconate <=> ADP + 2-Dehydro-3-deoxy-6-phospho-D-gluconate (R01541, EC 2.7.1.45). Catalysed by 2-dehydro-3-deoxygluconokinase: B0X70_00760.
Step 3: 2-Dehydro-3-deoxy-6-phospho-D-gluconate <=> D-Glyceraldehyde 3-phosphate + Pyruvate (R05605, EC 4.1.2.14). Catalysed by 2-dehydro-3-deoxyphosphogluconate aldolase / (4S)-4-hydroxy-2-oxoglutarate aldolase: B0X70_00765.
Step 4: D-Glyceraldehyde 3-phosphate <=> 3-Phospho-D-glyceroyl phosphate. Reaction R01061 (B0X70_12980), as in step 6 of module M00001.
Step 5: 3-Phospho-D-glyceroyl phosphate <=> 3-Phospho-D-glycerate. Reaction R01512 (B0X70_05120), as in step 7 of module M00001.

## Further reactions
* Acetyl-CoA => Malonyl-CoA. ATP + Acetyl-CoA + HCO3- <=> ADP + Orthophosphate + Malonyl-CoA (R00742, EC 6.4.1.2). Catalysed by acetyl-CoA carboxylase, biotin carboxylase subunit: B0X70_20720; acetyl-CoA carboxylase carboxyl transferase subunit alpha: B0X70_03925, B0X70_16590; acetyl-CoA carboxylase carboxyl transferase subunit beta: B0X70_16340; acetyl-CoA carboxylase biotin carboxyl carrier protein: B0X70_20715; acetyl-CoA/propionyl-CoA/long-chain acyl-CoA carboxylase, biotin carboxylase, biotin carboxyl carrier protein: B0X70_02805.
* 3-Hydroxypropionyl-CoA => Propenoyl-CoA. 3-Hydroxypropionyl-CoA <=> Propenoyl-CoA + H2O (R03045, EC 4.2.1.17). Catalysed by 3-hydroxyacyl-CoA dehydrogenase / enoyl-CoA hydratase / 3-hydroxybutyryl-CoA epimerase: B0X70_16545; 3-hydroxyacyl-CoA dehydrogenase / enoyl-CoA hydratase / 3-hydroxybutyryl-CoA epimerase / enoyl-CoA isomerase: B0X70_22310.
* Propanoyl-CoA => (S)-Methylmalonyl-CoA. ATP + Propanoyl-CoA + HCO3- <=> ADP + Orthophosphate + (S)-Methylmalonyl-CoA (R01859, EC 6.4.1.3). Catalysed by acetyl-CoA/propionyl-CoA/long-chain acyl-CoA carboxylase, biotin carboxylase, biotin carboxyl carrier protein: B0X70_02805.
* Crotonoyl-CoA <=> (S)-3-Hydroxybutanoyl-CoA. (S)-3-Hydroxybutanoyl-CoA <=> Crotonoyl-CoA + H2O (R03026, EC 4.2.1.17). Catalysed by 3-hydroxyacyl-CoA dehydrogenase / enoyl-CoA hydratase / 3-hydroxybutyryl-CoA epimerase: B0X70_16545; 3-hydroxyacyl-CoA dehydrogenase / enoyl-CoA hydratase / 3-hydroxybutyryl-CoA epimerase / enoyl-CoA isomerase: B0X70_22310.
* (S)-3-Hydroxybutanoyl-CoA <=> Acetoacetyl-CoA. (S)-3-Hydroxybutanoyl-CoA + NAD+ <=> Acetoacetyl-CoA + NADH + H+ (R01975, EC 1.1.1.35). Catalysed by 3-hydroxyacyl-CoA dehydrogenase / enoyl-CoA hydratase / 3-hydroxybutyryl-CoA epimerase: B0X70_16545; 3-hydroxyacyl-CoA dehydrogenase / enoyl-CoA hydratase / 3-hydroxybutyryl-CoA epimerase / enoyl-CoA isomerase: B0X70_22310.
* Pyruvate => Phosphoenolpyruvate. ATP + Pyruvate + H2O <=> AMP + Phosphoenolpyruvate + Orthophosphate (R00199, EC 2.7.9.2). Catalysed by pyruvate, water dikinase: B0X70_13360.
* Hydrogen peroxide => Oxygen. 2 Hydrogen peroxide <=> Oxygen + 2 H2O (R00009, EC 1.11.1.6). Catalysed by catalase: B0X70_15715.
* Glycine => L-Serine. 5,10-Methylenetetrahydrofolate + Glycine + H2O <=> Tetrahydrofolate + L-Serine (R00945, EC 2.1.2.1). Catalysed by glycine hydroxymethyltransferase: B0X70_16960, glyA (B0X70_21310).
* (S)-Malate <=> Pyruvate. (S)-Malate + NAD+ <=> Pyruvate + CO2 + NADH + H+ (R00214, EC 1.1.1.38). Catalysed by malate dehydrogenase (oxaloacetate-decarboxylating): B0X70_08040.
* Acetate => Acetyl-CoA. ATP + Acetate + CoA <=> AMP + Diphosphate + Acetyl-CoA (R00235, EC 6.2.1.1). Catalysed by acetyl-CoA synthetase: B0X70_00340.
* 10-Formyltetrahydrofolate => 5,10-Methenyltetrahydrofolate. 5,10-Methenyltetrahydrofolate + H2O <=> 10-Formyltetrahydrofolate + H+ (R01655, EC 3.5.4.9). Catalysed by methylenetetrahydrofolate dehydrogenase (NADP+) / methenyltetrahydrofolate cyclohydrolase: B0X70_02755.
* 5,10-Methenyltetrahydrofolate => 5,10-Methylenetetrahydrofolate. 5,10-Methylenetetrahydrofolate + NADP+ <=> 5,10-Methenyltetrahydrofolate + NADPH (R01220, EC 1.5.1.5). Catalysed by methylenetetrahydrofolate dehydrogenase (NADP+) / methenyltetrahydrofolate cyclohydrolase: B0X70_02755.
* 5,10-Methylenetetrahydrofolate => 5-Methyltetrahydrofolate. 5-Methyltetrahydrofolate + NAD+ <=> 5,10-Methylenetetrahydrofolate + NADH + H+ (R07168, EC 1.5.1.54). Catalysed by methylenetetrahydrofolate reductase (NADH): B0X70_24110.
* 3-Oxopropanoate => Acetyl-CoA. 3-Oxopropanoate + CoA + NAD+ <=> Acetyl-CoA + CO2 + NADH + H+ (R00705, EC 1.2.1.18, 1.2.1.27). Catalysed by malonate-semialdehyde dehydrogenase (acetylating) / methylmalonate-semialdehyde dehydrogenase: B0X70_09415.
* 3-Oxopropanoate => Acetyl-CoA. 3-Oxopropanoate + CoA + NADP+ <=> Acetyl-CoA + CO2 + NADPH + H+ (R00706, EC 1.2.1.18). Catalysed by malonate-semialdehyde dehydrogenase (acetylating) / methylmalonate-semialdehyde dehydrogenase: B0X70_09415.
* Oxaloacetate => Phosphoenolpyruvate. ATP + Oxaloacetate <=> ADP + Phosphoenolpyruvate + CO2 (R00341, EC 4.1.1.49). Catalysed by phosphoenolpyruvate carboxykinase (ATP): B0X70_00470.
* (S)-Malate <=> Pyruvate + CO2. (S)-Malate + NADP+ <=> Pyruvate + CO2 + NADPH + H+ (R00216, EC 1.1.1.40). Catalysed by malate dehydrogenase (oxaloacetate-decarboxylating)(NADP+): B0X70_13835.
* L-Serine => O-Acetyl-L-serine. L-Serine + Acetyl-CoA <=> O-Acetyl-L-serine + CoA (R00586, EC 2.3.1.30). Catalysed by serine O-acetyltransferase: B0X70_24735.
* D-Ribose 5-phosphate <=> 5-Phospho-alpha-D-ribose 1-diphosphate. ATP + D-Ribose 5-phosphate <=> AMP + 5-Phospho-alpha-D-ribose 1-diphosphate (R01049, EC 2.7.6.1). Catalysed by ribose-phosphate pyrophosphokinase: B0X70_10625.
* Pyruvate => Acetyl-CoA. Pyruvate + CoA + NAD+ <=> Acetyl-CoA + CO2 + NADH + H+ (R00209, EC 1.2.1.104). Catalysed by pyruvate dehydrogenase E1 component: B0X70_18255; dihydrolipoyl dehydrogenase: B0X70_18245; pyruvate dehydrogenase E2 component (dihydrolipoyllysine-residue acetyltransferase): B0X70_18250.
* (S)-3-Hydroxybutanoyl-CoA <=> Acetoacetyl-CoA. (S)-3-Hydroxybutanoyl-CoA + NADP+ <=> Acetoacetyl-CoA + NADPH + H+ (R01976, EC 1.1.1.157). Catalysed by 3-hydroxybutyryl-CoA dehydrogenase: B0X70_21635.
* 2-Oxoglutarate => Succinyl-CoA. 2-Oxoglutarate + CoA + NAD+ <=> Succinyl-CoA + CO2 + NADH + H+ (R08549, EC 1.2.1.105). Catalysed by 2-oxoglutarate dehydrogenase E1 component: B0X70_07340; dihydrolipoyl dehydrogenase: B0X70_18245; 2-oxoglutarate dehydrogenase E2 component (dihydrolipoamide succinyltransferase): B0X70_07345.
* alpha-D-Glucose 6-phosphate <=> beta-D-Fructose 6-phosphate (R02740, EC 5.3.1.9). Catalysed by glucose-6-phosphate isomerase: B0X70_02490.
* L-Serine => Ammonia + Pyruvate. L-Serine <=> Pyruvate + Ammonia (R00220, EC 4.3.1.19). Catalysed by threonine dehydratase: B0X70_23660.
* Formate => CO2. Formate + NAD+ <=> H+ + CO2 + NADH (R00519, EC 1.17.1.9). Catalysed by formate dehydrogenase major subunit: B0X70_24960, B0X70_24965; formate dehydrogenase iron-sulfur subunit: B0X70_04420, B0X70_24970; formate dehydrogenase subunit gamma: B0X70_04415, B0X70_24975.
* D-Gluconic acid => 6-Phospho-D-gluconate. ATP + D-Gluconic acid <=> ADP + 6-Phospho-D-gluconate (R01737, EC 2.7.1.12). Catalysed by gluconokinase: B0X70_22255.
* Formaldehyde => Formate. S-Formylglutathione + H2O <=> Formate + Glutathione (R00527, EC 3.1.2.12). Catalysed by S-formylglutathione hydrolase: B0X70_02705.
* Formaldehyde => Formate. S-(Hydroxymethyl)glutathione + NAD+ <=> S-Formylglutathione + NADH + H+ (R06983, EC 1.1.1.284). Catalysed by S-(hydroxymethyl)glutathione dehydrogenase / alcohol dehydrogenase: B0X70_02710.
* Formamide => Formate + Ammonia. Formamide + H2O <=> Formate + Ammonia (R00524, EC 3.5.1.49). Catalysed by formamidase: amiF (B0X70_16620).

## Modules complete in this genome
* Serine biosynthesis, glycerate-3P => serine (M00020)
* Cysteine biosynthesis, serine => cysteine (M00021)
* Citrate cycle, first carbon oxidation, oxaloacetate => 2-oxoglutarate (M00010)
* Citrate cycle, second carbon oxidation, 2-oxoglutarate => oxaloacetate (M00011)
* Glyoxylate cycle (M00012)
* Glycolysis, core module involving three-carbon compounds (M00002)
* PRPP biosynthesis, ribose-5P => PRPP (M00005)
* Pentose phosphate pathway, oxidative phase, glucose-6P => ribulose-5P (M00006)
* Glycolysis (Embden-Meyerhof pathway), glucose => pyruvate (M00001)
* Pentose phosphate pathway, non-oxidative phase, fructose-6P => ribose-5P (M00007)
* Citrate cycle (TCA cycle, Krebs cycle) (M00009)
* Glycine cleavage system (M00621)
* Phosphate acetyltransferase-acetate kinase pathway, acetyl-CoA => acetate (M00579)
* Pyruvate oxidation, pyruvate => acetyl-CoA (M00307)
* Methylcitrate cycle (M00982)
